Pathway: Terpenoid backbone biosynthesis - Shewanella sp. Arc9-LZ
KEGG pathway shea00900
Organism: Shewanella sp. Arc9-LZ (Prokaryotes > Bacteria > other Gammaproteobacteria > Shewanella)
Derived from the reference map by orthology, which does not show that the pathway is active here.
Class: Metabolism > Metabolism of terpenoids and polyketides

C5 isoprenoid biosynthesis, non-mevalonate pathway (module M00096, partly present)
1) D-Glyceraldehyde 3-phosphate + Pyruvate <=> 1-Deoxy-D-xylulose 5-phosphate. Pyruvate + D-Glyceraldehyde 3-phosphate <=> 1-Deoxy-D-xylulose 5-phosphate + CO2 (R05636, EC 2.2.1.7). Catalysed by 1-deoxy-D-xylulose-5-phosphate synthase: GUY17_06330, GUY17_14905.
2) 1-Deoxy-D-xylulose 5-phosphate => 2-C-Methyl-D-erythritol 4-phosphate. 2-C-Methyl-D-erythritol 4-phosphate + NADP+ <=> 1-Deoxy-D-xylulose 5-phosphate + NADPH + H+ (R05688, EC 1.1.1.267). Catalysed by 1-deoxy-D-xylulose-5-phosphate reductoisomerase: ispC (GUY17_14005).
3) 2-C-Methyl-D-erythritol 4-phosphate => 4-(Cytidine 5'-diphospho)-2-C-methyl-D-erythritol. 2-C-Methyl-D-erythritol 4-phosphate + CTP <=> 4-(Cytidine 5'-diphospho)-2-C-methyl-D-erythritol + Diphosphate (R05633, EC 2.7.7.60). Catalysed by 2-C-methyl-D-erythritol 4-phosphate cytidylyltransferase: ispD (GUY17_05635).
4) 4-(Cytidine 5'-diphospho)-2-C-methyl-D-erythritol => 2-Phospho-4-(cytidine 5'-diphospho)-2-C-methyl-D-erythritol. 4-(Cytidine 5'-diphospho)-2-C-methyl-D-erythritol + ATP <=> 2-Phospho-4-(cytidine 5'-diphospho)-2-C-methyl-D-erythritol + ADP (R05634, EC 2.7.1.148). Catalysed by 4-diphosphocytidyl-2-C-methyl-D-erythritol kinase: ispE (GUY17_16575).
5) 2-Phospho-4-(cytidine 5'-diphospho)-2-C-methyl-D-erythritol => 2-C-Methyl-D-erythritol 2,4-cyclodiphosphate. 2-Phospho-4-(cytidine 5'-diphospho)-2-C-methyl-D-erythritol <=> 2-C-Methyl-D-erythritol 2,4-cyclodiphosphate + CMP (R05637, EC 4.6.1.12). Catalysed by 2-C-methyl-D-erythritol 2,4-cyclodiphosphate synthase: ispF (GUY17_05640).
6) 2-C-Methyl-D-erythritol 2,4-cyclodiphosphate => 1-Hydroxy-2-methyl-2-butenyl 4-diphosphate. 2-C-Methyl-D-erythritol 2,4-cyclodiphosphate + 2 Reduced ferredoxin <=> 1-Hydroxy-2-methyl-2-butenyl 4-diphosphate + H2O + 2 Oxidized ferredoxin (R08689, EC 1.17.7.1). Catalysed by (E)-4-hydroxy-3-methylbut-2-enyl-diphosphate synthase: ispG (GUY17_06110). Alternatively: 1-Hydroxy-2-methyl-2-butenyl 4-diphosphate + H2O + Oxidized flavodoxin <=> 2-C-Methyl-D-erythritol 2,4-cyclodiphosphate + Reduced flavodoxin (R10859, EC 1.17.7.3). Catalysed by (E)-4-hydroxy-3-methylbut-2-enyl-diphosphate synthase: ispG.
7) 1-Hydroxy-2-methyl-2-butenyl 4-diphosphate => Isopentenyl diphosphate. 1-Hydroxy-2-methyl-2-butenyl 4-diphosphate + 2 Reduced ferredoxin + 2 H+ <=> Isopentenyl diphosphate + 2 Oxidized ferredoxin + H2O (R05884, EC 1.17.7.4). Catalysed by 4-hydroxy-3-methylbut-2-en-1-yl diphosphate reductase: ispH (GUY17_15485).
8) Isopentenyl diphosphate <=> Dimethylallyl diphosphate. Reaction R01123. No gene is listed for this step.

C10-C20 isoprenoid biosynthesis, bacteria (module M00364, partly present)
1) Dimethylallyl diphosphate + Isopentenyl diphosphate => Geranyl diphosphate. Dimethylallyl diphosphate + Isopentenyl diphosphate <=> Diphosphate + Geranyl diphosphate (R01658, EC 2.5.1.1). Catalysed by farnesyl diphosphate synthase: ispA (GUY17_14900).
2) Geranyl diphosphate + Isopentenyl diphosphate => trans,trans-Farnesyl diphosphate. Geranyl diphosphate + Isopentenyl diphosphate <=> Diphosphate + trans,trans-Farnesyl diphosphate (R02003, EC 2.5.1.10). Catalysed by farnesyl diphosphate synthase: ispA.
3) trans,trans-Farnesyl diphosphate + Isopentenyl diphosphate => Geranylgeranyl diphosphate. Reaction R02061. No gene is listed for this step.

Further reactions
* Acetyl-CoA <=> Acetoacetyl-CoA. 2 Acetyl-CoA <=> CoA + Acetoacetyl-CoA (R00238, EC 2.3.1.16, 2.3.1.9). Catalysed by acetyl-CoA C-acetyltransferase: GUY17_13675; acetyl-CoA acyltransferase: GUY17_10870.
* trans-Anhydromevalonate 5-phosphate => Isopentenyl phosphate. trans-Anhydromevalonate 5-phosphate <=> Isopentenyl phosphate + CO2 (R12895, EC 4.1.1.126). Catalysed by flavin prenyltransferase: GUY17_03390.
* 1-Hydroxy-2-methyl-2-butenyl 4-diphosphate => Dimethylallyl diphosphate. Dimethylallyl diphosphate + 2 Oxidized ferredoxin + H2O <=> 1-Hydroxy-2-methyl-2-butenyl 4-diphosphate + 2 Reduced ferredoxin + 2 H+ (R08210, EC 1.17.7.4). Catalysed by 4-hydroxy-3-methylbut-2-en-1-yl diphosphate reductase: ispH.
* trans,trans-Farnesyl diphosphate => di-trans,poly-cis-Undecaprenyl diphosphate. trans,trans-Farnesyl diphosphate + 8 Isopentenyl diphosphate <=> di-trans,poly-cis-Undecaprenyl diphosphate + 8 Diphosphate (R06447, EC 2.5.1.31). Catalysed by undecaprenyl diphosphate synthase: uppS (GUY17_14015).
* trans,trans-Farnesyl diphosphate => all-trans-Octaprenyl diphosphate. trans,trans-Farnesyl diphosphate + 5 Isopentenyl diphosphate <=> all-trans-Octaprenyl diphosphate + 5 Diphosphate (R09248, EC 2.5.1.90). Catalysed by octaprenyl-diphosphate synthase: ispB (GUY17_16385).
